Lactobacillus reuteri strain KLR3002 (Tjmoutinho/Lactobacillus): Glutathione metabolism
Organism: Limosilactobacillus reuteri
4 reactions and 6 genes.
The model file names no subsystems; reactions are grouped by the subsystem or pathway that their identifiers have in BiGG, VMH, KEGG or MetaCyc, so a group may be only a fragment of its pathway.

1. L-cysteinylglycine dipeptidase, EC 3.4.11.1, 3.4.11.2, 3.4.11.23
   H2O + Cys-Gly <-> Glycine + L-Cysteine  (cytosol)
   Genes: 1598_._299_._peg_._253 or 1598_._299_._peg_._1031

2. L-Glutamate:L-cysteine gamma-ligase (ADP-forming), EC 6.3.2.2
   ATP + L-Glutamate + L-Cysteine -> ADP + Phosphate + H+ + gamma-Glutamylcysteine  (cytosol)
   Genes: 1598_._299_._peg_._243 or 1598_._299_._peg_._951 or 1598_._299_._peg_._952

3. glutathione gamma-glutamylaminopeptidase, EC 2.3.2.2, 3.4.19.13
   L-Glutamate + Cys-Gly -> H2O + GSH  (cytosol)

4. Thiosulfate:thiol sulfurtransferase, EC 2.8.1.3
   2 GSH + H2S2O3 <-> H+ + Sulfite + Oxidized glutathione + H2S  (cytosol)
   Genes: 1598_._299_._peg_._614